Galactose metabolism in an organism or community that the file does not name
Subsystem of Rm1021_BL225C (diCenzo-GC/S_meliloti_pSymA_swapping), a genome-scale metabolic model of an organism or community that the file does not name. It holds 16 reactions and 25 genes.
The model file names no subsystems; reactions are grouped by the subsystem or pathway that their identifiers have in BiGG, VMH, KEGG or MetaCyc, so a group may be only a fragment of its pathway.

1. UDPglucose 4-epimerase (rxn00214_c0), EC 5.1.3.2
   UDP-glucose ⇌ UDP-galactose  (cytoplasm)
   Genes: (Annotated_BL225C.CDS.12333 or smc02252 or Annotated_BL225C.CDS.11360 or smc01324 or smc04145 or smc00430 or Annotated_BL225C.CDS.12932 or Annotated_BL225C.CDS.12740 or Annotated_BL225C.CDS.12656 or smc03963) or ((smc02252 or smc01324 or smc04145 or smc00430 or smc03963) or (Annotated_BL225C.CDS.10655))

2. UDP-D-galactopyranose furanomutase (rxn00358_c0), EC 5.4.99.9
   UDP-galactose ⇌ UDP-D-galacto-1,4-furanose  (cytoplasm)
   Genes: Annotated_BL225C.CDS.11148

3. ATP:D-tagatose 6-phosphotransferase (rxn02094), EC 2.7.1.101
   ATP + D-Tagatose → ADP + D-Tagatose 6-phosphate  (cytoplasm)
   Genes: Annotated_BL225C.CDS.12446 or False

4. ATP:D-tagatose-6-phosphate 1-phosphotransferase (rxn02314), EC 2.7.1.11, 2.7.1.144, 2.7.1.56
   ATP + D-Tagatose 6-phosphate → ADP + D-Tagatose 1,6-biphosphate  (cytoplasm)
   Genes: Annotated_BL225C.CDS.12446 or False

5. D-Tagatose 1,6-bisphosphate triosephosphate lyase (rxn00787), EC 4.1.2.40
   D-Tagatose 1,6-biphosphate ⇌ Glycerone-phosphate + Glyceraldehyde3-phosphate  (cytoplasm)
   Genes: Annotated_BL225C.CDS.12447 or False

6. 2-Dehydro-3-deoxy-D-galactonate-6-phosphate (rxn00783_c0), EC 4.1.2.21, 4.1.2.55
   2-Dehydro-3-deoxy-D-galactonate 6-phosphate ⇌ Pyruvate + Glyceraldehyde3-phosphate  (cytoplasm)
   Genes: smc00882 or (smc00882)

7. Galactitol-1-phosphate:NAD oxidoreductase (rxn03856_c0), EC 1.1.1.-, 1.1.1.251
   NAD + Galactitol 1-phosphate ⇌ NADH + H+ + D-Tagatose 6-phosphate  (cytoplasm)
   Genes: Annotated_BL225C.CDS.12256 or False

8. Stachyose galactohydrolase (rxn02596_c0), EC 3.2.1.22
   H2O + Stachyose ⇌ Galactose + Melitose  (cytoplasm)
   Genes: Annotated_BL225C.CDS.13380 or False

9. D-Galactose:NADP+ 1-oxidoreductase (rxn00812), EC 1.1.1.120, 1.1.1.359, 1.1.1.360
   NADP + Galactose ⇌ NADPH + H+ + D-Galactono-1,4-lactone  (cytoplasm)
   Genes: (smc00588 or smc00880) or (smc00588 or smc00880)

10. D-Galactono-1,4-lactone lactonate (rxn02174_c0), EC 3.1.1.25
   H2O + D-Galactono-1,4-lactone ⇌ H+ + D-Galactonate  (cytoplasm)
   Genes: smc00883 or smc00883

11. D-Galactonate hydro-lyase (rxn02173_c0), EC 4.2.1.6
   D-Galactonate → H2O + 2-Dehydro-3-deoxy-D-galactonate  (cytoplasm)
   Genes: smc00884 or (smc00884)

12. ATP:2-dehydro-3-deoxy-galactonokinase (rxn02429_c0), EC 2.7.1.178, 2.7.1.58
   ATP + 2-Dehydro-3-deoxy-D-galactonate ⇌ ADP + 2-Dehydro-3-deoxy-D-galactonate 6-phosphate  (cytoplasm)
   Genes: smc00881 or (smc00881)

13. Melibiose galactohydrolase (rxn00817_c0), EC 3.2.1.22
   H2O + Melibiose ⇌ D-Glucose + Galactose  (cytoplasm)
   Genes: Annotated_BL225C.CDS.13380 or False

14. Raffinose galactohydrolase (rxn00818_c0), EC 3.2.1.22
   H2O + Melitose ⇌ Sucrose + Galactose  (cytoplasm)
   Genes: Annotated_BL225C.CDS.13380 or False

15. rxn03838 (rxn03838_c0), EC 3.2.1.22
   H2O + Manninotriose → Galactose + Melibiose  (cytoplasm)
   Genes: (Annotated_BL225C.CDS.13380 or Annotated_BL225C.CDS.13385) or False

16. Glucosamine-6-phosphate isomerse (rxn11877), EC 5.3.1.-
   H2O + D-Galactosamine 6-phosphate → NH3 + D-Tagatose 6-phosphate  (cytoplasm)
   Genes: Annotated_BL225C.CDS.12666 or False

Genes: Annotated_BL225C.CDS.12333, smc02252, Annotated_BL225C.CDS.11360, smc01324, smc04145, smc00430, Annotated_BL225C.CDS.12932, Annotated_BL225C.CDS.12740, Annotated_BL225C.CDS.12656, smc03963, Annotated_BL225C.CDS.10655, Annotated_BL225C.CDS.11148, smc00882, Annotated_BL225C.CDS.12447, False, smc00588, smc00880, Annotated_BL225C.CDS.13380, Annotated_BL225C.CDS.12446, smc00884, smc00883, smc00881, Annotated_BL225C.CDS.13385, Annotated_BL225C.CDS.12256, Annotated_BL225C.CDS.12666